AGORA2 Bacteroides clarus YIT 12056: Propanoate metabolism
Organism: Bacteroides clarus YIT 12056
10 reactions and 15 genes.

1. Acetoacetyl Coenzyme A:Acetate Coa-Transferase, EC 6.2.1.16
   Acetoacetate + ATP + Coenzyme A -> Acetoacetyl-CoA + AMP + Diphosphate  (cytosol)
   Genes: (g.3280.peg.267 or g.3280.peg.2133 or g.3280.peg.2824 or g.3280.peg.747 or g.3280.peg.2758) and unknown gene

2. 2-Methylisocitrate Dehydratase, EC 4.2.1.99
   (Z)-but-2-ene-1,2,3-tricarboxylate + Water <-> (2S,3R)-3-hydroxybutane-1,2,3-tricarboxylate  (cytosol)
   Genes: g.3280.peg.417 or g.3280.peg.2811

3. Methylmalonyl-CoA mutase, EC 5.4.99.2
   Succinyl-CoA <-> (R)-methylmalonyl-CoA(5-)  (cytosol)
   Genes: g.3280.peg.2801 or g.3280.peg.2572

4. methylmalonyl-CoA epimerase, EC 5.1.99.1
   (R)-methylmalonyl-CoA(5-) <-> (S)-methylmalonyl-CoA(5-)  (cytosol)
   Genes: g.3280.peg.986

5. S 2 Methyl 3 oxopropanoyl CoA pyruvate carboxyltransferase
   (S)-methylmalonyl-CoA(5-) + Pyruvate <-> Oxaloacetate + Propanoyl-CoA  (cytosol)
   Genes: g.3280.peg.2574

6. Malonyl CoA pyruvate carboxytransferase
   Malonyl-CoA + Pyruvate <-> Acetyl-CoA + Oxaloacetate  (cytosol)
   Genes: g.3280.peg.2574

7. Phosphate acetyltransferase, EC 2.3.1.8
   hydrogenphosphate + Propanoyl-CoA -> Coenzyme A + Propanoyl phosphate  (cytosol)
   Genes: g.3280.peg.690

8. Propionate kinase, EC 2.7.2.1
   ADP + Propanoyl phosphate <-> ATP + Propionate  (cytosol)
   Genes: g.3280.peg.377

9. 3-Oxopropanoate:NADP+ oxidoreductase (decarboxylating, CoA-acetylating)
   Coenzyme A + 3-oxopropanoate + Nicotinamide adenine dinucleotide phosphate <-> proton + Malonyl-CoA + Nicotinamide adenine dinucleotide phosphate - reduced  (cytosol)
   Genes: g.3280.peg.493

10. 2-Oxobutanoate formate lyase, EC 2.3.1.54
   2-Oxobutanoate + Coenzyme A -> Formate + Propanoyl-CoA  (cytosol)
   Genes: g.3280.peg.2242